Transport reactions in Homo sapiens (part 14 of 20)
Subsystem of blankName (saracardoso/Metabolic_Models), a genome-scale metabolic model of Homo sapiens. It holds 4034 reactions and 586 genes.

- Pi [mitochondria] + sn-glycerol-3-phosphate [cytosol] -> Pi [cytosol] + sn-glycerol-3-phosphate [mitochondria]. MAR06389, encoded by SLC37A1. PMID 12811562. Closed in the default model.
- sn-glycerol-3-phosphate [cytosol] -> sn-glycerol-3-phosphate [mitochondria]. MAR08891, no gene assigned.
- sn-glycerol-3-phosphate [cytosol] -> sn-glycerol-3-phosphate [peroxisome]. MAR05414, no gene assigned. PMID 17045662. Closed in the default model.
- Glycerol 2-Phosphate <-> sn-glycerol-3-phosphate in the cytosol. Formation of Glycerol-3-Phosphate (EC 3.1.1.4), no gene assigned. PMID 182119, 3829393.
- nicotinate ribonucleotide [extracellular] -> nicotinate ribonucleotide [cytosol]. Transport of Nicotinate D-Ribonucleotide, no gene assigned. Closed in the default model.
- nicotinate ribonucleotide [cytosol] <-> nicotinate ribonucleotide [nucleus]. MAR04275, no gene assigned.
- orotidine-5-phosphate [extracellular] -> orotidine-5-phosphate [cytosol]. Transport of Orotidylic Acid, no gene assigned. Closed in the default model.
- ATP [cytosol] + H2O [cytosol] + heme [cytosol] -> ADP [cytosol] + H+ [cytosol] + heme [extracellular] + Pi [cytosol]. Heme Transport by ABCg2, encoded by ABCG2. Closed in the default model.
- argininosuccinate [cytosol] -> argininosuccinate [extracellular]. Transport of L-Arginosuccinic Acid, no gene assigned.
- azelaic acid [cytosol] <-> azelaic acid [extracellular]. Transport of Azelaic Acid (C08261, Azelate), Extracellular, no gene assigned.
- 3-Methyl-Thio-Propionate [cytosol] -> 3-Methyl-Thio-Propionate [extracellular]. Secretion of 3-Methyl-Thio-Propionate (EC 3.1.1.3), no gene assigned. PMID 3899101, 3085650, 1770796, 3689352. Closed in the default model.
- H+ [cytosol] + Phenyllactate [cytosol] -> H+ [extracellular] + Phenyllactate [extracellular]. Transport of Phenyl Lactate (EC 3.1.1.4), no gene assigned. Closed in the default model.
- 21-hydroxypregnenolone [cytosol] + ATP [cytosol] + H2O [cytosol] -> ADP [cytosol] + H+ [cytosol] + Pi [cytosol] + 21-hydroxypregnenolone [extracellular]. Transport of 21-Hydroxypregnenolone, Active Transport (EC 3.1.1.4), no gene assigned. Closed in the default model.
- 21-hydroxypregnenolone [cytosol] -> 21-hydroxypregnenolone [extracellular]. Transport of 21-Hydroxypregnenolone, Diffusion (EC 3.1.1.4), no gene assigned. Closed in the default model.
- 4-hydroxyphenyllactate [cytosol] + H+ [cytosol] <-> H+ [extracellular] + 4-hydroxyphenyllactate [extracellular]. Transport of 3- (4-Hydroxyphenyl)Lactate (EC 3.1.1.4), no gene assigned.
- 3-(3-Hydroxy-Phenyl)Propionate Hydroxy Derivative Glucuronide [cytosol] <-> 3-(3-Hydroxy-Phenyl)Propionate Hydroxy Derivative Glucuronide [extracellular]. Transport of 3- (3-Hydroxy-Phenyl)Propionate Hydroxy Derivative Glucuronide into Urine (EC 3.1.1.4), no gene assigned. PMID 11375750.
- hydracrylate [cytosol] <-> hydracrylate [extracellular]. Transpot of 3-Hydroxypropionate (EC 3.1.1.4), no gene assigned.
- 3-methoxytyramine [cytosol] -> 3-methoxytyramine [extracellular]. Transport of 3-Methoxytyramine, Diffusion (EC 3.1.1.4), no gene assigned. Closed in the default model.
- 3-ureidoisobutyrate [cytosol] -> 3-ureidoisobutyrate [extracellular]. Transport of 3-Ureidoisobutyrate, Diffusion (EC 3.1.1.4), no gene assigned. Closed in the default model.
- 4-acetamidobutanoate [extracellular] <-> 4-acetamidobutanoate [cytosol]. Diffusion of 4-Acetamidobutanoate (EC 3.1.1.4), no gene assigned.
- gamma-butyrobetaine [cytosol] + Na+ [cytosol] <-> Na+ [extracellular] + gamma-butyrobetaine [extracellular]. Transport of 4- (Trimethylammonio)Butanoate, Sodium Symport (EC 3.1.1.4), no gene assigned.
- gamma-butyrobetaine [cytosol] + H+ [cytosol] -> H+ [extracellular] + gamma-butyrobetaine [extracellular]. Transport of 4- (Trimethylammonio)Butanoate, Proton Symport (EC 3.1.1.4), no gene assigned. Closed in the default model.
- 5,6-Dihydrouracil [cytosol] + Na+ [cytosol] -> Na+ [extracellular] + 5,6-Dihydrouracil [extracellular]. Transport of 5, 6-Dihydrouracil, Sodium Symport (EC 3.1.1.4), no gene assigned. Closed in the default model.
- 5,6-Dihydrouracil [cytosol] <-> 5,6-Dihydrouracil [extracellular]. Transport of 5, 6-Dihydrouracil, Diffusion (EC 3.1.1.4), no gene assigned.
- 5(S)-HPETE [cytosol] + ATP [cytosol] + H2O [cytosol] -> ADP [cytosol] + H+ [cytosol] + Pi [cytosol] + 5(S)-HPETE [extracellular]. Transport of 5(S)-HPETE, Active Transport (EC 3.1.1.4), no gene assigned. PMID 9831619, 5555776, 23104810. Closed in the default model.
- 5(S)-HPETE [cytosol] <-> 5(S)-HPETE [extracellular]. Transport of 5(S)-HPETE, Diffusion (EC 3.1.1.4), no gene assigned.
- D-Arabitol [extracellular] <-> D-Arabitol [cytosol]. D-Arabitol Transport via Diffusion (EC 3.1.1.4), no gene assigned.
- H+ [extracellular] + D-Arabitol [extracellular] -> H+ [cytosol] + D-Arabitol [cytosol]. D-Arabitol Transport in via Proton Symporter (EC 3.1.1.4), no gene assigned. Closed in the default model.
- N-acetyl-L-glutamate [cytosol] -> N-acetyl-L-glutamate [extracellular]. Transport of N-Acetyl-L-Glutamate, Diffusion (EC 3.1.1.4), no gene assigned. Closed in the default model.
- Acetyl-Glycine [mitochondria] <-> Acetyl-Glycine [cytosol]. Intra-Cellular Transport of Acetyl-Glycine (EC 3.1.1.4), no gene assigned. PMID 24816252.
- Acetyl-Glycine [cytosol] <-> Acetyl-Glycine [extracellular]. Extracellular Transport of Acetyl-Glycine (EC 3.1.1.4), no gene assigned. PMID 24816252.
- Acetyl-L-Lysine [mitochondria] -> Acetyl-L-Lysine [cytosol]. Intracellular Transport of Acetyl-Lysine (EC 3.1.1.4), no gene assigned. Closed in the default model.
- Acetyl-L-Lysine [cytosol] -> Acetyl-L-Lysine [extracellular]. Transport of Acetyl-Lysine, Extracellular (EC 3.1.1.4), no gene assigned. Closed in the default model.
- N-acetylornithine [cytosol] <-> N-acetylornithine [extracellular]. Diffusion of N(2)-Acetyl-L-Ornithine (EC 3.1.1.4), no gene assigned.
- Acetyl-Threonine [mitochondria] -> Acetyl-Threonine [cytosol]. Intra-Cellular Transport of Acetyl-Threonine (EC 3.1.1.4), no gene assigned. PMID 24816252. Closed in the default model.
- Acetyl-Threonine [cytosol] -> Acetyl-Threonine [extracellular]. Extracellular Transport of Acetyl-Threonine (EC 3.1.1.4), no gene assigned. PMID 24816252. Closed in the default model.
- Adipic Acid [cytosol] <-> Adipic Acid [extracellular]. Transport of Adipic Acid, Diffusion (EC 3.1.1.4), no gene assigned. PMID 20086080, 16829065, 19801636, 10446294.
- 2-Hydroxyadipic Acid [cytosol] -> 2-Hydroxyadipic Acid [extracellular]. Secretion of 2-Hydroxyadipic Acid (EC 3.1.1.4), no gene assigned. Closed in the default model.
- allantoin [cytosol] <-> allantoin [extracellular]. Transport of Allantoin (EC 3.1.1.4), no gene assigned.
- SAM [cytosol] <-> SAM [extracellular]. Transport of S-Adenosyl-L-Methionine, Paracellular Transport (EC 3.1.1.4), no gene assigned. PMID 15901349.
- 19-Hydroxyandrost-4-Ene-3,17-Dione [cytosol] -> 19-Hydroxyandrost-4-Ene-3,17-Dione [extracellular]. Secretion of 19-Hydroxyandrost-4-Ene-3, 17-Dione (EC 3.1.2.2), no gene assigned. Closed in the default model.
- biliverdin [cytosol] + Na+ [cytosol] -> Na+ [extracellular] + biliverdin [extracellular]. Transport of Biliverdin (EC 3.1.2.2), no gene assigned. Closed in the default model.
- (S)-2-aminobutanoate [cytosol] <-> (S)-2-aminobutanoate [extracellular]. (S)-2-Aminobutanoate (EC 3.1.2.2), no gene assigned.
- Na+ [cytosol] + N-acetylmethionine [cytosol] -> Na+ [extracellular] + N-acetylmethionine [extracellular]. Transport of N-Acetylmethionine, Extracellular (EC 3.1.4.2), encoded by SLC13A3. PMID 15337171, 21554324. Closed in the default model.
- N-acetylmethionine [cytosol] -> N-acetylmethionine [mitochondria]. Transport of N-Acetylmethionine, Intracellular (EC 3.5.1.17), no gene assigned. PMID 15337171, 21554324. Closed in the default model.
- lithocholate [endoplasmic reticulum] -> lithocholate [cytosol]. Transport of Lithocholate, Intracellular, no gene assigned. Closed in the default model.
- lithocholate [peroxisome] -> lithocholate [cytosol]. Transport of Lithocholate, Intracellular, no gene assigned. Closed in the default model.
- 3alpha,12alpha-dihydroxy-5beta-cholanate [cytosol] + ATP [cytosol] + H2O [cytosol] -> ADP [cytosol] + H+ [cytosol] + Pi [cytosol] + 3alpha,12alpha-dihydroxy-5beta-cholanate [extracellular]. Transport of Deoxycholate, encoded by ABCB11 or ABCC3 or ABCC11. Closed in the default model.
- 13(S)-HPODE [cytosol] + ATP [cytosol] + H2O [cytosol] -> ADP [cytosol] + H+ [cytosol] + Pi [cytosol] + 13(S)-HPODE [extracellular]. Transport of 13(S)-HPODE, Active, no gene assigned. PMID 9831619, 5555776, 23104810. Closed in the default model.
- 13(S)-HPODE [cytosol] <-> 13(S)-HPODE [extracellular]. Transport of 13(S)-HPODE, Diffusion, no gene assigned.
- 5(S)-HETE [cytosol] + ATP [cytosol] + H2O [cytosol] -> ADP [cytosol] + H+ [cytosol] + Pi [cytosol] + 5(S)-HETE [extracellular]. Transport of 5(S)-HETE, Active Transport, no gene assigned. PMID 9831619, 5555776, 23104810. Closed in the default model.
- 5(S)-HETE [cytosol] <-> 5(S)-HETE [extracellular]. Transport of 5(S)-HETE, Diffusion, no gene assigned.
- ATP [cytosol] + H2O [cytosol] + taurodeoxycholate [cytosol] -> ADP [cytosol] + H+ [cytosol] + Pi [cytosol] + taurodeoxycholate [extracellular]. Transport of Taurodeoxycholate, encoded by ABCB11 or ABCC3 or ABCC11. Closed in the default model.
- prostaglandin A2 [mitochondria] -> prostaglandin A2 [cytosol]. Transport of Prostaglandin A2, Intracellular, no gene assigned. Closed in the default model.
- prostaglandin J2 [cytosol] -> prostaglandin J2 [extracellular]. Transport of Prostaglandin J2, Diffusion, no gene assigned. Closed in the default model.
- H+ [cytosol] + lipoxin A4 [cytosol] <-> H+ [extracellular] + lipoxin A4 [extracellular]. Transport of Lipoxin A4, Proton Symport, no gene assigned. PMID 7810593.
- H+ [cytosol] + lipoxin B4 [cytosol] -> H+ [extracellular] + lipoxin B4 [extracellular]. Transport of Lipoxin B4, Proton Symport, no gene assigned. PMID 7810593. Closed in the default model.
- anandamide [cytosol] <-> anandamide [extracellular]. Transport of Anandamide, Diffusion, no gene assigned. PMID 15979096, 15930521.
- 5,6-EET [cytosol] + ATP [cytosol] + H2O [cytosol] -> ADP [cytosol] + H+ [cytosol] + Pi [cytosol] + 5,6-EET [extracellular]. Transport of 5, 6-EET, Active Transport, no gene assigned. PMID 9831619, 5555776, 23104810. Closed in the default model.
- 5,6-EET [cytosol] <-> 5,6-EET [extracellular]. Transport of 5, 6-EET, Diffusion, no gene assigned.
- 8,9-EET [cytosol] <-> 8,9-EET [extracellular]. Transport of 8, 9-EET, Diffusion, no gene assigned.
- 8,9-EET [cytosol] + ATP [cytosol] + H2O [cytosol] -> ADP [cytosol] + H+ [cytosol] + Pi [cytosol] + 8,9-EET [extracellular]. Transport of 8, 9-EET, Active Transport, no gene assigned. PMID 9831619, 5555776, 23104810. Closed in the default model.
- 9(10)-EpOME [cytosol] + ATP [cytosol] + H2O [cytosol] -> ADP [cytosol] + H+ [cytosol] + Pi [cytosol] + 9(10)-EpOME [extracellular]. Transport of 9 (10)-Epome, Active Transport, no gene assigned. PMID 9831619, 5555776, 23104810. Closed in the default model.
- 9(10)-EpOME [cytosol] <-> 9(10)-EpOME [extracellular]. Transport of 9 (10)-Epome, Diffusion, no gene assigned.
- 12(13)-EpOME [cytosol] + ATP [cytosol] + H2O [cytosol] -> ADP [cytosol] + H+ [cytosol] + Pi [cytosol] + 12(13)-EpOME [extracellular]. Transport of 12 (13)-Epome, FATP, no gene assigned. PMID 9831619, 5555776, 23104810. Closed in the default model.
- 12(13)-EpOME [cytosol] <-> 12(13)-EpOME [extracellular]. Transport of 12 (13)-Epome, Diffusion, no gene assigned.
- 6-oxo-prostaglandin F1alpha [endoplasmic reticulum] <-> 6-oxo-prostaglandin F1alpha [cytosol]. Transport of 6-Oxo-Prostaglandin F1Alpha, Intracellular, no gene assigned.
- ATP [cytosol] + H2O [cytosol] + 5beta-cholestane-3alpha,7alpha,12alpha,24s,25-pentol [cytosol] -> ADP [cytosol] + H+ [cytosol] + Pi [cytosol] + 5beta-cholestane-3alpha,7alpha,12alpha,24s,25-pentol [extracellular]. Transport of 5Beta-Cholestane-3Alpha, 7Alpha, 12Alpha, 24S, 25-Pentol, Active Transport, encoded by ABCB11 or ABCC3 or ABCC11. Closed in the default model.
- ATP [cytosol] + H2O [cytosol] + 8-Dehydrocholesterol [cytosol] -> ADP [cytosol] + H+ [cytosol] + Pi [cytosol] + 8-Dehydrocholesterol [extracellular]. Active Transport of 8-Dehydrocholesterol, no gene assigned. Closed in the default model.
- 8-Dehydrocholesterol [cytosol] -> 8-Dehydrocholesterol [extracellular]. Transport of 8-Dehydrocholesterol, Diffusion, no gene assigned. Closed in the default model.
- N-acetyl-L-alanine [cytosol] -> N-acetyl-L-alanine [extracellular]. Transport of Acetyl-Alanine, no gene assigned. Closed in the default model.
- N-acetyl-L-asparagine [cytosol] -> N-acetyl-L-asparagine [extracellular]. Transport of N-Acetyl-L-Asparagine, no gene assigned. Closed in the default model.
- beta-hydroxy-beta-methylbutyrate [cytosol] <-> beta-hydroxy-beta-methylbutyrate [extracellular]. Transport for Beta-Hydroxy-Beta-Methylbutyrate, no gene assigned.
- 6-trans-LTB4 [cytosol] + ATP [cytosol] + H2O [cytosol] -> ADP [cytosol] + H+ [cytosol] + Pi [cytosol] + 6-trans-LTB4 [extracellular]. Transport of 6-Trans-Leukotriene B4, Active Transport, no gene assigned. PMID 7966417.
- ATP [cytosol] + H2O [cytosol] + Cis,Cis-11,14-Eicosadienoic Acid [cytosol] -> ADP [cytosol] + H+ [cytosol] + Pi [cytosol] + Cis,Cis-11,14-Eicosadienoic Acid [extracellular]. Transport of Cis, Cis-11, 14-Eicosadienoyl Coenzyme A, Active Transport, no gene assigned. PMID 24653705, 9831619, 5555776, 23104810. Closed in the default model.
- Cis,Cis-11,14-Eicosadienoic Acid [cytosol] <-> Cis,Cis-11,14-Eicosadienoic Acid [extracellular]. Transport of Cis, Cis-11, 14-Eicosadienoyl Coenzyme A, Diffusion, no gene assigned.
- androsterone sulfate [cytosol] <-> androsterone sulfate [extracellular]. Transport of Androsterone Sulfate, no gene assigned. PMID 20649839, 16317684.
- 5,12,20-TriHETE [cytosol] + ATP [cytosol] + H2O [cytosol] -> ADP [cytosol] + H+ [cytosol] + Pi [cytosol] + 5,12,20-TriHETE [extracellular]. Transport of 5, 12, 20-Trihete, Active Transport, no gene assigned. PMID 7966417. Closed in the default model.
- ATP [cytosol] + H2O [cytosol] + leukotriene B5 [cytosol] -> ADP [cytosol] + H+ [cytosol] + Pi [cytosol] + leukotriene B5 [extracellular]. Transport of Leukotriene B5, Active Transport, no gene assigned. PMID 7966417.
- cortisone [endoplasmic reticulum] -> cortisone [cytosol]. Intracellular Transport of Cortisone, no gene assigned. PMID 20649839, 16317684. Closed in the default model.
- cortisone [cytosol] <-> cortisone [extracellular]. Extracellular Transport of Cortisone, no gene assigned. PMID 20649839, 16317684.
- ATP [cytosol] + H2O [cytosol] + Dodecanedioic Acid [cytosol] -> ADP [cytosol] + H+ [cytosol] + Pi [cytosol] + Dodecanedioic Acid [extracellular]. Transport of Dodecanedioic Acid by FATP, no gene assigned. PMID 24653705, 9831619, 5555776, 23104810. Closed in the default model.
- Dodecanedioic Acid [cytosol] <-> Dodecanedioic Acid [extracellular]. Transport of Dodecanedioic Acid by Diffusion, no gene assigned.
- N-formimino-L-glutamate [cytosol] -> N-formimino-L-glutamate [extracellular]. Transport of N-Formimidoyl-L-Glutamate, no gene assigned. Closed in the default model.
- galactitol [cytosol] <-> galactitol [extracellular]. Transport of Galactitol, no gene assigned.
- 2 H+ [cytosol] + Glycerol 2-Phosphate [cytosol] -> 2 H+ [extracellular] + Glycerol 2-Phosphate [extracellular]. Transport of Glycerol-2-Phosphate, no gene assigned. Closed in the default model.
- ATP [cytosol] + H2O [cytosol] + Hexadecanediocacid [cytosol] -> ADP [cytosol] + H+ [cytosol] + Pi [cytosol] + Hexadecanediocacid [extracellular]. Transport of Hexadecanediocacid by FATP, no gene assigned. PMID 24653705, 9831619, 5555776, 23104810. Closed in the default model.
- Hexadecanediocacid [cytosol] <-> Hexadecanediocacid [extracellular]. Transport of Hexadecanediocacid by Diffusion, no gene assigned. PMID 10331655, 11478366.
- homogentisate [cytosol] <-> homogentisate [extracellular]. Transport of Homogentisate, no gene assigned.
- Homocitrulline [cytosol] <-> Homocitrulline [extracellular]. Transport of Homocitrulline, no gene assigned.
- H+ [extracellular] + 3-(3-Hydroxy-Phenyl)Propionate [extracellular] <-> H+ [cytosol] + 3-(3-Hydroxy-Phenyl)Propionate [cytosol]. 3- (3-Hydroxyphenyl)Propionate Transport via Proton Symport, Reversible into Caco 2 Cells, no gene assigned. PMID 15479001, 12663291, 12739169.
- hexanoyl-CoA [peroxisome] -> hexanoyl-CoA [cytosol]. Transport of Hexanoate, Peroxisome, no gene assigned. Closed in the default model.
- hexanoyl-CoA [cytosol] <-> hexanoyl-CoA [mitochondria]. MAR00169, encoded by DBI.
- hexanoyl-CoA [cytosol] <-> hexanoyl-CoA [extracellular]. Transport of Hexanoate, Cytosol, no gene assigned.
- 20-COOH-LTB4 [cytosol] + ATP [cytosol] + H2O [cytosol] -> ADP [cytosol] + H+ [cytosol] + Pi [cytosol] + 20-COOH-LTB4 [extracellular]. Transport of W-Carboxy Leukotriene B4, Active Transport, no gene assigned. PMID 7966417. Closed in the default model.
- 20-OH-LTB4 [endoplasmic reticulum] + ATP [endoplasmic reticulum] + H2O [endoplasmic reticulum] -> 20-OH-LTB4 [cytosol] + ADP [endoplasmic reticulum] + H+ [endoplasmic reticulum] + Pi [endoplasmic reticulum]. Transport of W-Hydroxyl Leukotriene B4, Intracellular Transport, no gene assigned. PMID 7966417.
- 20-OH-LTB4 [cytosol] + ATP [cytosol] + H2O [cytosol] -> ADP [cytosol] + H+ [cytosol] + Pi [cytosol] + 20-OH-LTB4 [extracellular]. Transport of W-Hydroxyl Leukotriene B4, Active Transport, no gene assigned. PMID 7966417. Closed in the default model.
- Na+ [cytosol] + L-pipecolate [cytosol] <-> Na+ [extracellular] + L-pipecolate [extracellular]. Transport of L-Pipecolic Acid by Sodium Symport, Extracellular, no gene assigned. PMID 7464982.
- Na+ [cytosol] + L-pipecolate [cytosol] <-> L-pipecolate [peroxisome] + Na+ [peroxisome]. Transport of L-Pipecolic Acid by Sodium Symport, Intracellular, no gene assigned. PMID 7464982.
- ATP [cytosol] + H2O [cytosol] + lathosterol [cytosol] -> ADP [cytosol] + H+ [cytosol] + Pi [cytosol] + lathosterol [extracellular]. Transport of Lathosterol, Energy Dependant, no gene assigned. Closed in the default model.
- lathosterol [cytosol] <-> lathosterol [extracellular]. Transport of Lathosterol, Diffusion, no gene assigned.
- (R)-mevalonate [cytosol] <-> (R)-mevalonate [extracellular]. Transport of (R)-Mevalonate, no gene assigned. PMID 3643925.
- N-(omega)-hydroxyarginine [cytosol] -> N-(omega)-hydroxyarginine [extracellular]. Transport of N- (Omega)-Hydroxyarginine, Diffusion, no gene assigned. Closed in the default model.
- phenylacetate [cytosol] <-> phenylacetate [extracellular]. Transport of Phenylacetate by Diffusion, no gene assigned.
- L-hydroxylysine [cytosol] <-> L-hydroxylysine [extracellular]. Transport of Erythro-5-Hydroxy-L-Lysinium, Diffusion, no gene assigned.
- 3-phosphoserine [cytosol] <-> 3-phosphoserine [extracellular]. Transport of O-Phospho-L-Serine, Diffusion, no gene assigned.
- saccharopine [cytosol] -> saccharopine [mitochondria]. Transport of L-Saccharopinate, Intracellular, no gene assigned. Closed in the default model.
- saccharopine [cytosol] -> saccharopine [extracellular]. Transport of L-Saccharopinate, Extracellular, no gene assigned. Closed in the default model.
- Sebacicacid [cytosol] <-> Sebacicacid [extracellular]. Transport of Sebacic Acid by Diffusion, no gene assigned. PMID 20086080, 16829065, 19801636, 10446294.
- Suberic Acid [cytosol] <-> Suberic Acid [extracellular]. Transport of Suberic Acid by Diffusion, no gene assigned. PMID 20086080, 16829065, 19801636, 10446294.
- ATP [cytosol] + H2O [cytosol] + Cia-5,8, Tetradecadienoic Acid [cytosol] -> ADP [cytosol] + H+ [cytosol] + Pi [cytosol] + Cia-5,8, Tetradecadienoic Acid [extracellular]. Transport of Cis-5, 8-Tetradecadienoic Acid, Active Transport, no gene assigned. PMID 24653705, 9831619, 5555776, 23104810. Closed in the default model.
- Cia-5,8, Tetradecadienoic Acid [cytosol] -> Cia-5,8, Tetradecadienoic Acid [extracellular]. Transport of Cis-5, 8-Tetradecadienoic Acid, Diffusion, no gene assigned. Closed in the default model.
- ATP [cytosol] + H2O [cytosol] + threonate [cytosol] -> ADP [cytosol] + H+ [cytosol] + Pi [cytosol] + threonate [extracellular]. Transport of L-Threonate by Active Transport, no gene assigned. PMID 10420182. Closed in the default model.
- urocanate [cytosol] <-> urocanate [extracellular]. Transport of Urocanate, no gene assigned.
- 10-HETE [endoplasmic reticulum] + ATP [endoplasmic reticulum] + H2O [endoplasmic reticulum] -> 10-HETE [cytosol] + ADP [endoplasmic reticulum] + H+ [endoplasmic reticulum] + Pi [endoplasmic reticulum]. Transport of W-Hydroxyl Arachidonic Acid, Intracellular, no gene assigned. PMID 24653705, 9831619, 5555776, 23104810. Closed in the default model.
- Acetyl Isoleucine (Chemspider Id: 9964364) [mitochondria] -> Acetyl Isoleucine (Chemspider Id: 9964364) [cytosol]. Transport of Acetyl Isoleucine, Intracellular, no gene assigned. Closed in the default model.
- Acetyl Isoleucine (Chemspider Id: 9964364) [cytosol] -> Acetyl Isoleucine (Chemspider Id: 9964364) [extracellular]. Transport of Acetyl Isoleucine, Extracellular, no gene assigned. Closed in the default model.
- N-Acetylleucine [mitochondria] -> N-Acetylleucine [cytosol]. Transport of Acetyl Leucine, Intracellular, no gene assigned. Closed in the default model.
- N-Acetylleucine [cytosol] -> N-Acetylleucine [extracellular]. Transport of Acetyl Leucine, Extracellular, no gene assigned. Closed in the default model.
- Acetylhomoserine [mitochondria] -> Acetylhomoserine [cytosol]. Transport of Acetyl Homoserine, Intracellular, no gene assigned. Closed in the default model.
- Acetylhomoserine [cytosol] -> Acetylhomoserine [extracellular]. Transport of Acetyl Homoserine, Extracellular, no gene assigned. Closed in the default model.
- Phenylacetylglycine_phacgly [cytosol] -> Phenylacetylglycine_phacgly [extracellular]. Transport of Phenylacetylglycine, Extracellular, no gene assigned. Closed in the default model.
- ATP [cytosol] + estriol [cytosol] + H2O [cytosol] -> ADP [cytosol] + estriol [extracellular] + H+ [cytosol] + Pi [cytosol]. Transport of Estriol, no gene assigned. PMID 19489700. Closed in the default model.
- P-Cresol [extracellular] -> P-Cresol [cytosol]. P-Cresol Uptake into the Liver, no gene assigned. PMID 21343587.
- trehalose [extracellular] -> trehalose [cytosol]. Transport of Trehalose, Reversible, no gene assigned. PMID 12065209. Closed in the default model.
- 16alpha-hydroxyestrone [cytosol] <-> 16alpha-hydroxyestrone [extracellular]. Transport of 16Alpha-Hydroxyestrone, no gene assigned. PMID 24870542.
- maltotetraose [extracellular] <-> maltotetraose [cytosol]. Transport of Maltotetraose, Reversible, no gene assigned. PMID 24870542.
- dihydrobiopterin [cytosol] <-> dihydrobiopterin [extracellular]. Transport of 6,7-Dihydrobiopterin, no gene assigned. PMID 24870542.
- H+ [extracellular] + Alanyl-Arginyl-Cysteine [extracellular] -> H+ [cytosol] + Alanyl-Arginyl-Cysteine [cytosol]. Transport of AlaArgCys, Extracellular, encoded by SLC15A1 or SLC15A2. Closed in the default model.
- H+ [extracellular] + Alanyl-Arginyl-Glycine [extracellular] -> H+ [cytosol] + Alanyl-Arginyl-Glycine [cytosol]. Transport of AlaArgGly, Extracellular, encoded by SLC15A1 or SLC15A2. Closed in the default model.
- H+ [extracellular] + Alanyl-Asparaginyl-Leucine [extracellular] -> H+ [cytosol] + Alanyl-Asparaginyl-Leucine [cytosol]. Transport of AlaAsnLeu, Extracellular, encoded by SLC15A1 or SLC15A2. Closed in the default model.
- H+ [extracellular] + Alanyl-Glycyl-Lysine [extracellular] -> H+ [cytosol] + Alanyl-Glycyl-Lysine [cytosol]. Transport of AlaGlyLys, Extracellular, encoded by SLC15A1 or SLC15A2. Closed in the default model.
- H+ [extracellular] + Alanyl-Histidyl-Alanine [extracellular] -> H+ [cytosol] + Alanyl-Histidyl-Alanine [cytosol]. Transport of AlaHisAla, Extracellular, encoded by SLC15A1 or SLC15A2. Closed in the default model.
- H+ [extracellular] + Alanyl-Lysine-Threonine [extracellular] -> H+ [cytosol] + Alanyl-Lysine-Threonine [cytosol]. Transport of AlaLysThr, Extracellular, encoded by SLC15A1 or SLC15A2. Closed in the default model.
- H+ [extracellular] + Arginyl-Alanyl-Alanine [extracellular] -> H+ [cytosol] + Arginyl-Alanyl-Alanine [cytosol]. Transport of ArgAlaAla, Extracellular, encoded by SLC15A1 or SLC15A2. Closed in the default model.
- H+ [extracellular] + Arginyl-Alanine-Phenylalanine [extracellular] -> H+ [cytosol] + Arginyl-Alanine-Phenylalanine [cytosol]. Transport of ArgAlaPhe, Extracellular, encoded by SLC15A1 or SLC15A2. Closed in the default model.
- H+ [extracellular] + Arginyl-Alanyl-Threonine [extracellular] -> H+ [cytosol] + Arginyl-Alanyl-Threonine [cytosol]. Transport of ArgAlaThr, Extracellular, encoded by SLC15A1 or SLC15A2. Closed in the default model.
- H+ [extracellular] + Arginyl-Arginine [extracellular] -> H+ [cytosol] + Arginyl-Arginine [cytosol]. Transport of ArgArg, Extracellular, encoded by SLC15A1 or SLC15A2. Closed in the default model.
- H+ [extracellular] + Arginyl-Arginyl-Lysine [extracellular] -> H+ [cytosol] + Arginyl-Arginyl-Lysine [cytosol]. Transport of ArgArgLys, Extracellular, encoded by SLC15A1 or SLC15A2. Closed in the default model.
- H+ [extracellular] + Arginyl-Arginyl-Metheonine [extracellular] -> H+ [cytosol] + Arginyl-Arginyl-Metheonine [cytosol]. Transport of ArgArgMet, Extracellular, encoded by SLC15A1 or SLC15A2. Closed in the default model.
- H+ [extracellular] + Arginyl-Cystinyl-Glycine [extracellular] -> H+ [cytosol] + Arginyl-Cystinyl-Glycine [cytosol]. Transport of ArgCysGly, Extracellular, encoded by SLC15A1 or SLC15A2. Closed in the default model.
- H+ [extracellular] + Arginyl-Cystinyl-Serine [extracellular] -> H+ [cytosol] + Arginyl-Cystinyl-Serine [cytosol]. Transport of ArgCysSer, Extracellular, encoded by SLC15A1 or SLC15A2. Closed in the default model.
- H+ [extracellular] + Arginyl-Glutamyl-Glutamate [extracellular] -> H+ [cytosol] + Arginyl-Glutamyl-Glutamate [cytosol]. Transport of ArgGluGlu, Extracellular, encoded by SLC15A1 or SLC15A2. Closed in the default model.
- H+ [extracellular] + Arginyl-Glutamyl-Proline [extracellular] -> H+ [cytosol] + Arginyl-Glutamyl-Proline [cytosol]. Transport of ArgGluPro, Extracellular, encoded by SLC15A1 or SLC15A2. Closed in the default model.
- H+ [extracellular] + Arginyl-Glycyl-Glycine [extracellular] -> H+ [cytosol] + Arginyl-Glycyl-Glycine [cytosol]. Transport of ArgGlyGly, Extracellular, encoded by SLC15A1 or SLC15A2. Closed in the default model.
- H+ [extracellular] + Arginyl-Histidyl-Threonine [extracellular] -> H+ [cytosol] + Arginyl-Histidyl-Threonine [cytosol]. Transport of ArgHisThr, Extracellular, encoded by SLC15A1 or SLC15A2. Closed in the default model.
- H+ [extracellular] + Arginyl-Leucyl-Phenylalanine [extracellular] -> H+ [cytosol] + Arginyl-Leucyl-Phenylalanine [cytosol]. Transport of ArgLeuPhe, Extracellular, encoded by SLC15A1 or SLC15A2. Closed in the default model.
- H+ [extracellular] + Arginyl-Lysyl-Aspartate [extracellular] -> H+ [cytosol] + Arginyl-Lysyl-Aspartate [cytosol]. Transport of ArgLysAsp, Extracellular, encoded by SLC15A1 or SLC15A2. Closed in the default model.
- H+ [extracellular] + Arginyl-Phenylalanine-Arginine [extracellular] -> H+ [cytosol] + Arginyl-Phenylalanine-Arginine [cytosol]. Transport of ArgPheArg, Extracellular, encoded by SLC15A1 or SLC15A2. Closed in the default model.
- H+ [extracellular] + Arginyl-Prolyl-Methionine [extracellular] -> H+ [cytosol] + Arginyl-Prolyl-Methionine [cytosol]. Transport of ArgProMet, Extracellular, encoded by SLC15A1 or SLC15A2. Closed in the default model.
- H+ [extracellular] + Arginyl-Prolyl-Threonine [extracellular] -> H+ [cytosol] + Arginyl-Prolyl-Threonine [cytosol]. Transport of ArgProThr, Extracellular, encoded by SLC15A1 or SLC15A2. Closed in the default model.
- H+ [extracellular] + Arginyl-Seryl-Serine [extracellular] -> H+ [cytosol] + Arginyl-Seryl-Serine [cytosol]. Transport of ArgSerSer, Extracellular, encoded by SLC15A1 or SLC15A2. Closed in the default model.
- H+ [extracellular] + Argtyrval [extracellular] -> H+ [cytosol] + Argtyrval [cytosol]. Transport of ArgtyrVal, Extracellular, encoded by SLC15A1 or SLC15A2. Closed in the default model.
- H+ [extracellular] + Arginyl-Valyl-Cysteine [extracellular] -> H+ [cytosol] + Arginyl-Valyl-Cysteine [cytosol]. Transport of ArgValCys, Extracellular, encoded by SLC15A1 or SLC15A2. Closed in the default model.
- H+ [extracellular] + Arginyl-Valyl-Tryptophan [extracellular] -> H+ [cytosol] + Arginyl-Valyl-Tryptophan [cytosol]. Transport of ArgValTrp, Extracellular, encoded by SLC15A1 or SLC15A2. Closed in the default model.
- H+ [extracellular] + Asparaginyl-Asparaginyl-Arginine [extracellular] -> H+ [cytosol] + Asparaginyl-Asparaginyl-Arginine [cytosol]. Transport of AsnAsnArg, Extracellular, encoded by SLC15A1 or SLC15A2. Closed in the default model.
- H+ [extracellular] + Asparaginyl-Cysteinyl-Cysteine [extracellular] -> H+ [cytosol] + Asparaginyl-Cysteinyl-Cysteine [cytosol]. Transport of AsnCysCys, Extracellular, encoded by SLC15A1 or SLC15A2. Closed in the default model.
- H+ [extracellular] + Asparaginyl-Methionyl-Proline [extracellular] -> H+ [cytosol] + Asparaginyl-Methionyl-Proline [cytosol]. Transport of AsnMetPro, Extracellular, encoded by SLC15A1 or SLC15A2. Closed in the default model.
- H+ [extracellular] + Asparaginyl-Phenylalanyl-Aspartate [extracellular] -> H+ [cytosol] + Asparaginyl-Phenylalanyl-Aspartate [cytosol]. Transport of AsnPheAsp, Extracellular, encoded by SLC15A1 or SLC15A2. Closed in the default model.
- H+ [extracellular] + Asparaginyl-Phenylalanyl-Cysteine [extracellular] -> H+ [cytosol] + Asparaginyl-Phenylalanyl-Cysteine [cytosol]. Transport of AsnPheCys, Extracellular, encoded by SLC15A1 or SLC15A2. Closed in the default model.
- H+ [extracellular] + Asparaginyl-Tyrosyl-Glycine [extracellular] -> H+ [cytosol] + Asparaginyl-Tyrosyl-Glycine [cytosol]. Transport of AsntyrGly, Extracellular, encoded by SLC15A1 or SLC15A2. Closed in the default model.
- H+ [extracellular] + Asparaginyl-Tyrosyl-Phenylalanine [extracellular] -> H+ [cytosol] + Asparaginyl-Tyrosyl-Phenylalanine [cytosol]. Transport of AsntyrPhe, Extracellular, encoded by SLC15A1 or SLC15A2. Closed in the default model.
- H+ [extracellular] + Asparaginyl-Tyrosyl-Threonine [extracellular] -> H+ [cytosol] + Asparaginyl-Tyrosyl-Threonine [cytosol]. Transport of AsntyrThr, Extracellular, encoded by SLC15A1 or SLC15A2. Closed in the default model.
- H+ [extracellular] + Asparaginyl-Alanyl-Arginine [extracellular] -> H+ [cytosol] + Asparaginyl-Alanyl-Arginine [cytosol]. Transport of AspAlaArg, Extracellular, encoded by SLC15A1 or SLC15A2. Closed in the default model.
- H+ [extracellular] + Aspartyl-Asparaginyl-Glutamate [extracellular] -> H+ [cytosol] + Aspartyl-Asparaginyl-Glutamate [cytosol]. Transport of AspAsnGlu, Extracellular, encoded by SLC15A1 or SLC15A2. Closed in the default model.
- H+ [extracellular] + Aspartyl-Glutamate [extracellular] -> H+ [cytosol] + Aspartyl-Glutamate [cytosol]. Transport of AspGlu, Extracellular, encoded by SLC15A1 or SLC15A2. Closed in the default model.
- H+ [extracellular] + Aspartyl-Glutamyl-Proline [extracellular] -> H+ [cytosol] + Aspartyl-Glutamyl-Proline [cytosol]. Transport of AspGluPro, Extracellular, encoded by SLC15A1 or SLC15A2. Closed in the default model.
- H+ [extracellular] + Aspartyl-Glutamyl-Tryptophan [extracellular] -> H+ [cytosol] + Aspartyl-Glutamyl-Tryptophan [cytosol]. Transport of AspGluTrp, Extracellular, encoded by SLC15A1 or SLC15A2. Closed in the default model.
- H+ [extracellular] + Aspartyl-Histidyl-Cysteine [extracellular] -> H+ [cytosol] + Aspartyl-Histidyl-Cysteine [cytosol]. Transport of AspHisCys, Extracellular, encoded by SLC15A1 or SLC15A2. Closed in the default model.
- H+ [extracellular] + Aspartyl-Histidyl-Proline [extracellular] -> H+ [cytosol] + Aspartyl-Histidyl-Proline [cytosol]. Transport of AspHisPro, Extracellular, encoded by SLC15A1 or SLC15A2. Closed in the default model.
- H+ [extracellular] + Aspartyl-Lysyl-Glutamate [extracellular] -> H+ [cytosol] + Aspartyl-Lysyl-Glutamate [cytosol]. Transport of AspLysGlu, Extracellular, encoded by SLC15A1 or SLC15A2. Closed in the default model.
- H+ [extracellular] + Aspartyl-Lysyl-Histidine [extracellular] -> H+ [cytosol] + Aspartyl-Lysyl-Histidine [cytosol]. Transport of AspLysHis, Extracellular, encoded by SLC15A1 or SLC15A2. Closed in the default model.
- H+ [extracellular] + Aspartyl-Methionyl-Aspartate [extracellular] -> H+ [cytosol] + Aspartyl-Methionyl-Aspartate [cytosol]. Transport of AspMetAsp, Extracellular, encoded by SLC15A1 or SLC15A2. Closed in the default model.
- H+ [extracellular] + Aspartyl-Prolyl-Lysine [extracellular] -> H+ [cytosol] + Aspartyl-Prolyl-Lysine [cytosol]. Transport of AspProLys, Extracellular, encoded by SLC15A1 or SLC15A2. Closed in the default model.
- H+ [extracellular] + Aspartyl-Valyl-Asparagine [extracellular] -> H+ [cytosol] + Aspartyl-Valyl-Asparagine [cytosol]. Transport of AspValAsn, Extracellular, encoded by SLC15A1 or SLC15A2. Closed in the default model.
- H+ [extracellular] + Cystyl-Asparaginyl-Methionine [extracellular] -> H+ [cytosol] + Cystyl-Asparaginyl-Methionine [cytosol]. Transport of CysAsnMet, Extracellular, encoded by SLC15A1 or SLC15A2. Closed in the default model.
- H+ [extracellular] + Cystyl-Aspartyl-Phenylalanine [extracellular] -> H+ [cytosol] + Cystyl-Aspartyl-Phenylalanine [cytosol]. Transport of CysAspPhe, Extracellular, encoded by SLC15A1 or SLC15A2. Closed in the default model.
- H+ [extracellular] + Cystyl-Cysteine [extracellular] -> H+ [cytosol] + Cystyl-Cysteine [cytosol]. Transport of CysCys, Extracellular, encoded by SLC15A1 or SLC15A2. Closed in the default model.
- H+ [extracellular] + Cystyl-Glutaminyl-Methionine [extracellular] -> H+ [cytosol] + Cystyl-Glutaminyl-Methionine [cytosol]. Transport of CysGlnMet, Extracellular, encoded by SLC15A1 or SLC15A2. Closed in the default model.
- H+ [extracellular] + Cystyl-Glutamyl-Histidine [extracellular] -> H+ [cytosol] + Cystyl-Glutamyl-Histidine [cytosol]. Transport of CysGluHis, Extracellular, encoded by SLC15A1 or SLC15A2. Closed in the default model.
- H+ [extracellular] + Cystyl-Glutamyl-Tryptophan [extracellular] -> H+ [cytosol] + Cystyl-Glutamyl-Tryptophan [cytosol]. Transport of CysGluTrp, Extracellular, encoded by SLC15A1 or SLC15A2. Closed in the default model.
- H+ [extracellular] + Cystyl-Leucyl-Threonine [extracellular] -> H+ [cytosol] + Cystyl-Leucyl-Threonine [cytosol]. Transport of CysLeuThr, Extracellular, encoded by SLC15A1 or SLC15A2. Closed in the default model.
- H+ [extracellular] + Cystyl-Seryl-Methionine [extracellular] -> H+ [cytosol] + Cystyl-Seryl-Methionine [cytosol]. Transport of CysSerMet, Extracellular, encoded by SLC15A1 or SLC15A2. Closed in the default model.
- H+ [extracellular] + Cystyl-Tyrosyl-Asparagine [extracellular] -> H+ [cytosol] + Cystyl-Tyrosyl-Asparagine [cytosol]. Transport of CystyrAsn, Extracellular, encoded by SLC15A1 or SLC15A2. Closed in the default model.
- H+ [extracellular] + Glutaminyl-Asparaginyl-Glutamine [extracellular] -> H+ [cytosol] + Glutaminyl-Asparaginyl-Glutamine [cytosol]. Transport of GlnAsnGln, Extracellular, encoded by SLC15A1 or SLC15A2. Closed in the default model.
- H+ [extracellular] + Glutaminyl-Histidyl-Histidine [extracellular] -> H+ [cytosol] + Glutaminyl-Histidyl-Histidine [cytosol]. Transport of GlnHisHis, Extracellular, encoded by SLC15A1 or SLC15A2. Closed in the default model.
- H+ [extracellular] + Glutaminyl-Histidyl-Lysine [extracellular] -> H+ [cytosol] + Glutaminyl-Histidyl-Lysine [cytosol]. Transport of GlnHisLys, Extracellular, encoded by SLC15A1 or SLC15A2. Closed in the default model.
- H+ [extracellular] + Glutaminyl-Lysyl-Lysine [extracellular] -> H+ [cytosol] + Glutaminyl-Lysyl-Lysine [cytosol]. Transport of GlnLysLys, Extracellular, encoded by SLC15A1 or SLC15A2. Closed in the default model.
- H+ [extracellular] + Glutaminyl-Lysyl-Tryptophan [extracellular] -> H+ [cytosol] + Glutaminyl-Lysyl-Tryptophan [cytosol]. Transport of GlnLysTrp, Extracellular, encoded by SLC15A1 or SLC15A2. Closed in the default model.
- H+ [extracellular] + Glutaminyl-Prolyl-Glutamate [extracellular] -> H+ [cytosol] + Glutaminyl-Prolyl-Glutamate [cytosol]. Transport of GlnProGlu, Extracellular, encoded by SLC15A1 or SLC15A2. Closed in the default model.
- H+ [extracellular] + Glutaminyl-Tryptophanyl-Glutamate [extracellular] -> H+ [cytosol] + Glutaminyl-Tryptophanyl-Glutamate [cytosol]. Transport of GlnTrpGlu, Extracellular, encoded by SLC15A1 or SLC15A2. Closed in the default model.
- H+ [extracellular] + Glutaminyl-Tyrosyl-Leucine [extracellular] -> H+ [cytosol] + Glutaminyl-Tyrosyl-Leucine [cytosol]. Transport of GlntyrLeu, Extracellular, encoded by SLC15A1 or SLC15A2. Closed in the default model.
- H+ [extracellular] + Glutaminyl-Arginyl-Leucine [extracellular] -> H+ [cytosol] + Glutaminyl-Arginyl-Leucine [cytosol]. Transport of GluArgLeu, Extracellular, encoded by SLC15A1 or SLC15A2. Closed in the default model.
- H+ [extracellular] + Glutaminyl-Asparaginyl-Leucine [extracellular] -> H+ [cytosol] + Glutaminyl-Asparaginyl-Leucine [cytosol]. Transport of GluAsnLeu, Extracellular, encoded by SLC15A1 or SLC15A2. Closed in the default model.
- H+ [extracellular] + Glutamyl-Glutamate [extracellular] -> H+ [cytosol] + Glutamyl-Glutamate [cytosol]. Transport of GluGlu, Extracellular, encoded by SLC15A1 or SLC15A2. Closed in the default model.
- H+ [extracellular] + Glutamyl-Isoleucyl-Lysine [extracellular] -> H+ [cytosol] + Glutamyl-Isoleucyl-Lysine [cytosol]. Transport of GluIleLys, Extracellular, encoded by SLC15A1 or SLC15A2. Closed in the default model.